One subsystem of output_orthofinder_from_sf301 (PaulineGHG/aucomana), a genome-scale metabolic model of an organism or community that the file does not name: 3 reactions and 3 genes.

1. dihydrofolate reductase type I
   a 7,8-dihydrofolate + NADPH + H+ -> a tetrahydrofolate + NADP+  (cytosol)
   Genes: c0058

2. serine hydroxymethyltransferase
   L-serine + a tetrahydrofolate <-> a 5,10-methylenetetrahydrofolate + glycine + H2O  (cytosol)
   Genes: c3073

3. thymidylate synthetase
   a 5,10-methylenetetrahydrofolate + dUMP -> dTMP + a 7,8-dihydrofolate  (cytosol)
   Genes: c3422

Genes: c0058, c3073, c3422

Subsystem: dTMP de novo biosynthesis (mitochondrial)